Generic genome-scale metabolic model of Homo sapiens (QuantitativeBiology/ai-hackathon-humangem): Transport reactions (part 20 of 23)
Organism: Homo sapiens
4018 reactions and 538 genes.

3341. transport of F1alpha (Golgi apparatus to lysosome) (MAR08259)
   F1alpha [Golgi apparatus] ⇌ F1alpha [lysosome]

3342. Transport of F1Alpha, Golgi Apparatus (MAR11355)
   F1alpha [extracellular] ⇌ F1alpha [Golgi apparatus]

3343. Transport of gncore 1, Golgi Apparatus (MAR11356)
   glcnac-alpha-1,4-core 1 [Golgi apparatus] ⇌ glcnac-alpha-1,4-core 1 [cytosol]

3344. Extracellular Transport of gncore 1 (MAR11298)
   glcnac-alpha-1,4-core 1 [cytosol] ⇌ glcnac-alpha-1,4-core 1 [extracellular]

3345. Transport of 3-(4-Hydroxyphenyl)Lactate, Mitochondrial (MAR11357)
   4-hydroxyphenyllactate [cytosol] + H+ [cytosol] ⇌ 4-hydroxyphenyllactate [mitochondria] + H+ [mitochondria]

3346. Transport of 3-Hydroxy-Isobutyrate, Mitochondrial (MAR11358)
   3-hydroxyisobutyrate [mitochondria] → 3-hydroxyisobutyrate [cytosol]

3347. Transport of 3-Hydroxy-2-Methylpropanoate, Diffusion (MAR09969), EC 3.1.1.4
   3-hydroxyisobutyrate [cytosol] ⇌ 3-hydroxyisobutyrate [extracellular]

3348. Transport of 3-Hydroxypropionate, Mitochondrial (MAR11359)
   hydracrylate [cytosol] ⇌ hydracrylate [mitochondria]

3349. Transport of N-Acetyl-L-Glutamate, Mitochondrial (MAR11360), EC 6.2.1.2
   N-acetyl-L-glutamate [cytosol] ⇌ N-acetyl-L-glutamate [mitochondria]

3350. Transport of Phosphatidyl Glycerol Phosphate, Mitochondrial (MAR11363), EC 6.2.1.2
   PGP-CL pool [mitochondria] ⇌ PGP-CL pool [cytosol]

3351. Transport of O-Methylhippurate, Extracellular (MAR11364)
   O-methylhippurate [cytosol] ⇌ O-methylhippurate [extracellular]
   Evidence: PMID 4436409

3352. Transport of 5Alpha-Cholest-7-En-3Beta-Ol, Endoplasmatic Reticulum (MAR11370)
   lathosterol [cytosol] ⇌ lathosterol [endoplasmic reticulum]

3353. Transport of Phosphatidylglycerol, Endoplasmatic Reticulum (MAR11371)
   PG-CL pool [mitochondria] ⇌ PG-CL pool [cytosol]

3354. Phosphatidylglycerol Transport (MAR01607), EC 3.1.3.18
   PG-CL pool [extracellular] ⇌ PG-CL pool [cytosol]
   Evidence: PMID 2164460, 6290284

3355. Phosphatidylglycerol Transport by ABCa3 (MAR09897)
   ATP [cytosol] + H2O [cytosol] + PG-CL pool [cytosol] → ADP [cytosol] + H+ [cytosol] + PG-CL pool [extracellular] + Pi [cytosol]
   Genes: ABCA3

3356. Transport of Phosphorylase-Limit Dextrin (MAR11372)
   glycogenin G4G4 [cytosol] ⇌ glycogenin G4G4 [extracellular]

3357. Transport of 3Alpha, 7Alpha-Dihydroxy-5Beta-Cholestanate, Active Transport (MAR11374)
   3alpha,7alpha-dihydroxy-5beta-cholestanate [cytosol] + ATP [cytosol] + H2O [cytosol] → 3alpha,7alpha-dihydroxy-5beta-cholestanate [extracellular] + ADP [cytosol] + H+ [cytosol] + Pi [cytosol]
   Genes: ABCB11 or ABCC3 or ABCC11
   Evidence: PMID 19498215

3358. Transport of 3Alpha, 7Alpha-Dihydroxy-5Beta-Cholestanate, Sodium Symport (MAR11375)
   3alpha,7alpha-dihydroxy-5beta-cholestanate [cytosol] + Na+ [cytosol] ⇌ 3alpha,7alpha-dihydroxy-5beta-cholestanate [extracellular] + Na+ [extracellular]
   Genes: SLC10A1
   Evidence: PMID 19498215

3359. transport of 3alpha,7alpha,12alpha-trihydroxy-5beta... (cytosol to extracellular) (MAR11377)
   3alpha,7alpha,12alpha-trihydroxy-5beta-cholestanate [cytosol] + ATP [cytosol] + H2O [cytosol] → 3alpha,7alpha,12alpha-trihydroxy-5beta-cholestanate [extracellular] + ADP [cytosol] + H+ [cytosol] + Pi [cytosol]
   Genes: ABCB11 or ABCC3 or ABCC11
   Evidence: PMID 19498215

3360. transport of 3alpha,7alpha,12alpha-trihydroxy-5beta... (cytosol to extracellular) (MAR11378)
   3alpha,7alpha,12alpha-trihydroxy-5beta-cholestanate [cytosol] + Na+ [cytosol] ⇌ 3alpha,7alpha,12alpha-trihydroxy-5beta-cholestanate [extracellular] + Na+ [extracellular]
   Genes: SLC10A1
   Evidence: PMID 19498215

3361. Transport of 5Beta-Cholestane-3Alpha, 7Alpha, 26-Triol, Active Transport (MAR11380)
   5beta-cholestane-3alpha,7alpha,26-triol [cytosol] + ATP [cytosol] + H2O [cytosol] → 5beta-cholestane-3alpha,7alpha,26-triol [extracellular] + ADP [cytosol] + H+ [cytosol] + Pi [cytosol]
   Genes: ABCB11 or ABCC3 or ABCC11
   Evidence: PMID 19498215

3362. Transport of 5Beta-Cholestane-3Alpha, 7Alpha, 26-Triol, Sodium Symport (MAR11381)
   5beta-cholestane-3alpha,7alpha,26-triol [cytosol] + Na+ [cytosol] ⇌ 5beta-cholestane-3alpha,7alpha,26-triol [extracellular] + Na+ [extracellular]
   Genes: SLC10A1
   Evidence: PMID 19498215

3363. Transport of 7-Ketolithocholate, Active Transport (MAR11388)
   ATP [cytosol] + H2O [cytosol] + 7-Ketolithocholate [cytosol] → ADP [cytosol] + H+ [cytosol] + Pi [cytosol] + 7-Ketolithocholate [extracellular]
   Genes: ABCB11 or ABCC3 or ABCC11
   Evidence: PMID 19498215

3364. Transport of 7-Ketolithocholate, Sodium Symport (MAR11389)
   Na+ [cytosol] + 7-Ketolithocholate [cytosol] ⇌ Na+ [extracellular] + 7-Ketolithocholate [extracellular]
   Genes: SLC10A1
   Evidence: PMID 19498215

3365. Transport of Glycylleucine by the Apical Pept1 Amino Acid Transporters (MAR11412)
   H+ [extracellular] + Glycylleucine [extracellular] → H+ [cytosol] + Glycylleucine [cytosol]
   Genes: SLC15A1
   Evidence: PMID 7858848, 14965252, 14977407, 10330047

3366. Menaquinone Secretion/ Uptake (Menaquinone 8) (MAR11435)
   Menaquinone-8 [cytosol] ⇌ Menaquinone-8 [extracellular]
   Evidence: PMID 25901891

3367. Transport of Phenylpyruvate via Proton Symport (MAR11442)
   H+ [extracellular] + phenylpyruvate [extracellular] ⇌ H+ [cytosol] + phenylpyruvate [cytosol]
   Genes: SLC16A7 or SLC16A3 or SLC16A1
   Evidence: PMID 4418160

3368. Transport of Phenylpyruvate via Proton Symport, Mitochondrial (MAR11443)
   H+ [mitochondria] + phenylpyruvate [mitochondria] ⇌ H+ [cytosol] + phenylpyruvate [cytosol]
   Genes: MPC1 and MPC2
   Evidence: PMID 22883228, 25748677

3369. Transport of 3-Methoxy-4-Hydroxymandelate, Mitochondrial (MAR11444)
   vanillylmandelate [mitochondria] → vanillylmandelate [cytosol]
   Evidence: PMID 15317907

3370. Transport 3-Methoxy-4-Hydroxymandelate, Extracellular (MAR11445)
   vanillylmandelate [cytosol] → vanillylmandelate [extracellular]
   Evidence: PMID 15317907

3371. Transport of Glyoxylate, Extracellular (MAR11447)
   glyoxalate [cytosol] → glyoxalate [extracellular]
   Evidence: PMID 17055076, 23966945

3372. 2-Methylbutyrylglycine Transport, Mitochondrial (MAR11449)
   2-methylbutyrylglycine [mitochondria] → 2-methylbutyrylglycine [cytosol]

3373. 3-Methyl-Crotonyl-Glycine Transport, Mitochondrial (MAR11452)
   3-methylcrotonoylglycine [mitochondria] → 3-methylcrotonoylglycine [cytosol]

3374. Isovalerylglycine Transport, Mitochondrial (MAR11455)
   isovalerylglycine [mitochondria] → isovalerylglycine [cytosol]

3375. Transport of N-Acetyl-Tyrosine into Cytosol (MAR11459)
   N-Acetyl-Tyrosine [mitochondria] → N-Acetyl-Tyrosine [cytosol]
   Evidence: PMID 7705801, 2507878, 11005799

3376. Secretion of N-Acetyl-Tyrosine (MAR11460)
   N-Acetyl-Tyrosine [cytosol] → N-Acetyl-Tyrosine [extracellular]
   Evidence: PMID 7705801, 2507878, 11005799

3377. Transport of Succinylacetone (MAR11465)
   Succinylacetone [cytosol] → Succinylacetone [extracellular]
   Note: ISBN:9780781735452

3378. Transport of Acetyl-Vanilalanine (MAR11471)
   N-Acetylvanilalanine [mitochondria] → N-Acetylvanilalanine [cytosol]

3379. Secretion of Acetyl-Vanilalanine (MAR11472)
   N-Acetylvanilalanine [cytosol] → N-Acetylvanilalanine [extracellular]

3380. Secretion of Vanil-Lactate (MAR11473)
   Vanil-Lactate [cytosol] → Vanil-Lactate [extracellular]

3381. Transport of 2-Hydroxy-3-Methyl-Valerate (MAR11477)
   2-Hydroxy-3-Methyl-Valerate [cytosol] ⇌ 2-Hydroxy-3-Methyl-Valerate [extracellular]

3382. Transport of 2-Hydroxy-Isovalerate (MAR11480)
   2-Hydroxy-Isovalerate [cytosol] ⇌ 2-Hydroxy-Isovalerate [extracellular]

3383. Transport of 2-Methyl-3-Hydroxy-Butyrate, Mitochondrial (MAR11483)
   2-Methyl-3-Hydroxy-Butyrate [mitochondria] → 2-Methyl-3-Hydroxy-Butyrate [cytosol]

3384. Transport of 2-Methyl-3-Hydroxy-Butyrate, Extracellular (MAR11484)
   2-Methyl-3-Hydroxy-Butyrate [cytosol] → 2-Methyl-3-Hydroxy-Butyrate [extracellular]

3385. Transport of 2-Methyl-3-Oxo-Valerate, Mitochondrial (MAR11488)
   2-Methyl-3-Oxo-Valerate [mitochondria] → 2-Methyl-3-Oxo-Valerate [cytosol]

3386. Transport of 2-Methyl-3-Hydroxy-Valerate (MAR11490)
   2-Methyl-3-Hydroxy-Valerate [cytosol] → 2-Methyl-3-Hydroxy-Valerate [extracellular]

3387. Transport of 3-Hydroxy-3-Methyl-Glutarate (MAR11493)
   3-Hydroxy-3-Methyl-Glutarate [cytosol] → 3-Hydroxy-3-Methyl-Glutarate [extracellular]

3388. Transport of 3-Methyl-Glutaconate, Mitochondrial (MAR11496)
   3-Methyl-Glutaconate [mitochondria] → 3-Methyl-Glutaconate [cytosol]

3389. Transport of 3-Methyl-Glutaconate, Extracellular (MAR11497)
   3-Methyl-Glutaconate [cytosol] → 3-Methyl-Glutaconate [extracellular]

3390. Transport of 3-Methyl-Glutarate (MAR11500)
   3-Methyl-Glutarate [cytosol] → 3-Methyl-Glutarate [extracellular]

3391. Transport of Propionyl-Glycine, Mitochondrial (MAR11503)
   Propionyl-Glycine [mitochondria] → Propionyl-Glycine [cytosol]

3392. Transport of Propionyl-Glycine, Extracellular (MAR11504)
   Propionyl-Glycine [cytosol] → Propionyl-Glycine [extracellular]

3393. Transport of Mevalonate-Lactone (MAR11507)
   Mevalonate-Lactone [cytosol] → Mevalonate-Lactone [extracellular]
   Evidence: PMID 11522061

3394. Transport of Tiglylglycine, Mitochondrial (MAR11510)
   Tiglyl Glycine [mitochondria] → Tiglyl Glycine [cytosol]

3395. Transport of Tiglylglycine, Extracellular (MAR11511)
   Tiglyl Glycine [cytosol] → Tiglyl Glycine [extracellular]

3396. Transport of 3-Hydroxy-Glutarate, Mitochondrial (MAR11516)
   3-Hydroxy-Glutarate [mitochondria] → 3-Hydroxy-Glutarate [cytosol]
   Evidence: PMID 16573641, 18348873, 16111821
   Note: https://www.springer.com/gp/book/9789400957800

3397. Transport of 3-Hydroxy-Glutarate, Extracellular (MAR11517)
   3-Hydroxy-Glutarate [cytosol] → 3-Hydroxy-Glutarate [extracellular]
   Evidence: PMID 16573641, 18348873, 16111821
   Note: https://www.springer.com/gp/book/9789400957800

3398. Transport of Glutaconate, Mitochondrial (MAR11522)
   Glutaconate [mitochondria] → Glutaconate [cytosol]
   Evidence: PMID 15922108
   Note: https://www.springer.com/gp/book/9789400957800

3399. Transport of Glutaconate, Extracellular (MAR11523)
   Glutaconate [cytosol] → Glutaconate [extracellular]
   Evidence: PMID 15922108
   Note: https://www.springer.com/gp/book/9789400957800

3400. Transport of 3-Hydroxy-Isovalerate, Mitochondrial (MAR11526)
   3-hydroxyisovaleric acid [mitochondria] → 3-hydroxyisovaleric acid [cytosol]
   Evidence: PMID 4684367, 7116632
   Note: ISBN:9783642157196;https://www.springer.com/gp/book/9789400957800

3401. Transport for Beta-Hydroxy-Beta-Methylbutyrate (MAR10161)
   3-hydroxyisovaleric acid [cytosol] ⇌ 3-hydroxyisovaleric acid [extracellular]

3402. Transport of 3-Hydroxy-Adipate, Peroxisomal (MAR11531)
   3-Hydroxy-Adipate [peroxisome] → 3-Hydroxy-Adipate [cytosol]
   Genes: PXMP2
   Evidence: PMID 2739576, 19352492
   Note: https://www.springer.com/gp/book/9789400957800. PXMP2 forms a non-selective pore in the peroxisomal membrane; Pxmp2-/- mice keep part of this permeability (PMID:19352492)

3403. Transport of 3-Hydroxy-Adipate, Extracellular (MAR11532)
   3-Hydroxy-Adipate [cytosol] → 3-Hydroxy-Adipate [extracellular]
   Evidence: PMID 2739576
   Note: https://www.springer.com/gp/book/9789400957800

3404. Transportof 3-hydroxy-sebacic acid, Peroxisomal (MAR11536)
   3-hydroxy-sebacic acid [peroxisome] → 3-hydroxy-sebacic acid [cytosol]
   Genes: PXMP2
   Evidence: PMID 8295400, 14708889, 1444166, 19352492
   Note: PXMP2 forms a non-selective pore in the peroxisomal membrane; Pxmp2-/- mice keep part of this permeability (PMID:19352492)

3405. Transport of 3-hydroxy-sebacic acid, Extracellular (MAR11537), EC 2.3.1.1
   3-hydroxy-sebacic acid [cytosol] → 3-hydroxy-sebacic acid [extracellular]
   Evidence: PMID 8295400, 14708889, 1444166

3406. Transport of 3-hydoxy-suberic acid, Peroxisomal (MAR11541)
   3-hydoxy-suberic acid [peroxisome] → 3-hydoxy-suberic acid [cytosol]
   Genes: PXMP2
   Evidence: PMID 2001377, 19352492
   Note: https://www.springer.com/gp/book/9789400957800. PXMP2 forms a non-selective pore in the peroxisomal membrane; Pxmp2-/- mice keep part of this permeability (PMID:19352492)

3407. Transport of 3-hydoxy-suberic acid, Extracellular (MAR11542)
   3-hydoxy-suberic acid [cytosol] → 3-hydoxy-suberic acid [extracellular]
   Evidence: PMID 2001377
   Note: https://www.springer.com/gp/book/9789400957800

3408. Transport of 5-Hydroxy-Hexanoate, Extracellular (MAR11546), EC 2.6.1.2
   5-hydroxyhexanoic acid [cytosol] → 5-hydroxyhexanoic acid [extracellular]
   Evidence: PMID 8371066
   Note: https://www.springer.com/gp/book/9789400957800

3409. Transport of 7-Hydroxy-Octanoate, Extracellular (MAR11549)
   7-Hydroxy-Octanoate [cytosol] → 7-Hydroxy-Octanoate [extracellular]
   Evidence: PMID 8799296, 2094705

3410. Transport of ethylmalonic acid (MAR11553)
   ethylmalonic acid [cytosol] → ethylmalonic acid [extracellular]
   Evidence: PMID 500826, 8283379, 22133302, 8725270

3411. Transport of Hexanoyl-Glycine (MAR11556)
   Hexanoyl-Glycine [cytosol] → Hexanoyl-Glycine [extracellular]
   Evidence: PMID 500826, 8283379, 22133302, 8725270

3412. Transport of Methyl-Succinate (MAR11560)
   Methyl-Succinate [cytosol] → Methyl-Succinate [extracellular]
   Evidence: PMID 8799296, 2094705

3413. Transport of Suberyl-Glycine (MAR11563)
   Suberyl-Glycine [cytosol] → Suberyl-Glycine [extracellular]
   Evidence: PMID 2775902, 947635

3414. Transport of 4-Hydroxy-Butyrate, Mitochondrial (MAR11566)
   4-Hydroxy-Butyrate [mitochondria] → 4-Hydroxy-Butyrate [cytosol]
   Evidence: PMID 9553943, 3126356

3415. Transport of 4-Hydroxy-Butyrate, Extracellular (MAR11567)
   4-Hydroxy-Butyrate [cytosol] → 4-Hydroxy-Butyrate [extracellular]
   Evidence: PMID 9553943, 3126356

3416. 1-Alkyl 2-Acylglycerol 3-Phosphocholine Transport (MAR11572), EC 7.6.2.2, 7.6.2.1
   1-alkyl-2-lysoglycerol-3-phosphocholine [cytosol] + ATP [cytosol] + H2O [cytosol] → 1-alkyl-2-lysoglycerol-3-phosphocholine [extracellular] + ADP [cytosol] + H+ [cytosol] + Pi [cytosol]
   Genes: ABCB4 or ATP8B1 or ATP8B2 or ABCA1 or ATP10A
   Evidence: PMID 9070263, 11355874, 25947375

3417. Transport of 1-Alkyl 2-Acteylglycerol 3-Phosphocholine (MAR11582), EC 7.6.2.2, 7.6.2.1
   2-acetyl-1-alkyl-sn-glycero-3-phosphocholine [cytosol] + ATP [cytosol] + H2O [cytosol] → 2-acetyl-1-alkyl-sn-glycero-3-phosphocholine [extracellular] + ADP [cytosol] + H+ [cytosol] + Pi [cytosol]
   Genes: ABCB4 or ATP8B1 or ATP8B2 or ABCA1 or ATP10A
   Evidence: PMID 9070263, 11355874, 25947375

3418. Transport of 1-Phosphatidyl-1D-Myo-Inositol (MAR11583), EC 7.6.2.2, 7.6.2.1
   PI pool [cytosol] ⇌ PI pool [extracellular]
   Evidence: PMID 8145081, 10856719

3419. Transport of 1-Palmitoylglycerophosphoinositol (MAR11584)
   1-Palmitoylglycerophosphoinositol [cytosol] ⇌ 1-Palmitoylglycerophosphoinositol [extracellular]
   Evidence: PMID 8145081, 10856719

3420. Transport of 1-Arachidonoylglycerophosphoinositol (MAR11585)
   1-Arachidonoylglycerophosphoinositol [cytosol] ⇌ 1-Arachidonoylglycerophosphoinositol [extracellular]
   Evidence: PMID 8145081, 10856719

3421. Transport of 1-Stearoylglycerophosphoinositol (MAR11586)
   1-Stearoylglycerophosphoinositol [cytosol] ⇌ 1-Stearoylglycerophosphoinositol [extracellular]
   Evidence: PMID 8145081, 10856719

3422. Transport of Sphingomyeline (MAR11629)
   SM pool [cytosol] → SM pool [extracellular]

3423. Transport of Sphingomyelin (D18:0/24:1) (MAR11630), EC 7.6.2.1
   Sm (D18:0/24:1), Sphingomyelin [cytosol] ⇌ Sm (D18:0/24:1), Sphingomyelin [extracellular]
   Evidence: PMID 11581500, 10856719

3424. Transport of Sphingomyelin (D18:1/14:0) (MAR11631), EC 7.6.2.1
   Sm (D18:1/14:0), Sphingomyelin [cytosol] ⇌ Sm (D18:1/14:0), Sphingomyelin [extracellular]
   Evidence: PMID 11581500, 10856719

3425. Transport of Sphingomyelin (D18:1/15:0) (MAR11632), EC 7.6.2.1
   Sm (D18:1/15:0), Sphingomyelin [cytosol] ⇌ Sm (D18:1/15:0), Sphingomyelin [extracellular]
   Evidence: PMID 11581500, 10856719

3426. Transport of Sphingomyelin (D18:1/16:0) (MAR11633), EC 7.6.2.1
   Sm (D18:1/16:0), Sphingomyelin [cytosol] ⇌ Sm (D18:1/16:0), Sphingomyelin [extracellular]
   Evidence: PMID 11581500, 10856719

3427. Transport of Sphingomyelin (D18:1/16:1) (MAR11634), EC 7.6.2.1
   Sm (D18:1/16:1), Sphingomyelin [cytosol] ⇌ Sm (D18:1/16:1), Sphingomyelin [extracellular]
   Evidence: PMID 11581500, 10856719

3428. Transport of Sphingomyelin (D18:1/17:0) (MAR11635), EC 2.3.1.13, 7.6.2.1
   Sm (D18:1/17:0), Sphingomyelin [cytosol] ⇌ Sm (D18:1/17:0), Sphingomyelin [extracellular]
   Evidence: PMID 11581500, 10856719

3429. Transport of Sphingomyelin (D18:1/18:0) (MAR11636)
   Sm (D18:1/18:0), Sphingomyelin [cytosol] ⇌ Sm (D18:1/18:0), Sphingomyelin [extracellular]
   Evidence: PMID 11581500, 10856719

3430. Transport of Sphingomyelin (D18:1/18:1) (MAR11637)
   Sm (D18:1/18:1), Sphingomyelin [cytosol] ⇌ Sm (D18:1/18:1), Sphingomyelin [extracellular]
   Evidence: PMID 11581500, 10856719

3431. Transport of Sphingomyelin (D18:1/20:0) (MAR11638)
   Sm (D18:1/20:0), Sphingomyelin [cytosol] ⇌ Sm (D18:1/20:0), Sphingomyelin [extracellular]
   Evidence: PMID 11581500, 10856719

3432. Transport of Sphingomyelin (D18:1/20:1) (MAR11639)
   Sm (D18:1/20:1), Sphingomyelin [cytosol] ⇌ Sm (D18:1/20:1), Sphingomyelin [extracellular]
   Evidence: PMID 11581500, 10856719

3433. Transport of Sphingomyelin (D18:1/21:0) (MAR11640)
   Sm (D18:1/21:0), Sphingomyelin [cytosol] ⇌ Sm (D18:1/21:0), Sphingomyelin [extracellular]
   Evidence: PMID 11581500, 10856719

3434. Transport of Sphingomyelin (D18:1/22:0) (MAR11641)
   Sm (D18:1/22:0), Sphingomyelin [cytosol] ⇌ Sm (D18:1/22:0), Sphingomyelin [extracellular]
   Evidence: PMID 11581500, 10856719

3435. Transport of Sphingomyelin (D18:1/22:1) (MAR11642), EC 2.3.1.13
   Sm (D18:1/22:1), Sphingomyelin [cytosol] ⇌ Sm (D18:1/22:1), Sphingomyelin [extracellular]
   Evidence: PMID 11581500, 10856719

3436. Transport of Sphingomyelin (D18:1/23:0) (MAR11643)
   Sm (D18:1/23:0), Sphingomyelin [cytosol] ⇌ Sm (D18:1/23:0), Sphingomyelin [extracellular]
   Evidence: PMID 11581500, 10856719

3437. Transport of Sphingomyelin (D18:0/24:0) (MAR11644)
   Sm (D18:0/24:0), Sphingomyelin [cytosol] ⇌ Sm (D18:0/24:0), Sphingomyelin [extracellular]
   Evidence: PMID 11581500, 10856719

3438. Transport of Sphingomyelin (D18:0/25:0) (MAR11645)
   Sm (D18:0/25:0), Sphingomyelin [cytosol] ⇌ Sm (D18:0/25:0), Sphingomyelin [extracellular]
   Evidence: PMID 11581500, 10856719

3439. Extracellular Transport of Digalactosylceramidesulfate, Active Transport (MAR11648), EC 7.6.2.2
   ATP [cytosol] + digalactosylceramidesulfate [cytosol] + H2O [cytosol] → ADP [cytosol] + digalactosylceramidesulfate [extracellular] + H+ [cytosol] + Pi [cytosol]
   Genes: ABCB1 or ABCC1

3440. Extracellular Transport of Sphingomyeline, Active Transport (MAR11695), EC 7.6.2.2
   ATP [cytosol] + H2O [cytosol] + SM pool [cytosol] → ADP [cytosol] + H+ [cytosol] + Pi [cytosol] + SM pool [extracellular]
   Genes: ABCB1 or ABCC1

3441. Transport of Sphingomyelin (D18:0/24:1), Active Transport (MAR11696), EC 7.6.2.2
   ATP [cytosol] + H2O [cytosol] + Sm (D18:0/24:1), Sphingomyelin [cytosol] → ADP [cytosol] + H+ [cytosol] + Pi [cytosol] + Sm (D18:0/24:1), Sphingomyelin [extracellular]
   Genes: ABCB1 or ABCC1

3442. Transport of Sphingomyelin (D18:1/14:0), Active Transport (MAR11698), EC 7.6.2.2
   ATP [cytosol] + H2O [cytosol] + Sm (D18:1/14:0), Sphingomyelin [cytosol] → ADP [cytosol] + H+ [cytosol] + Pi [cytosol] + Sm (D18:1/14:0), Sphingomyelin [extracellular]
   Genes: ABCB1 or ABCC1

3443. Transport of Sphingomyelin (D18:1/15:0), Active Transport (MAR11700), EC 7.6.2.2
   ATP [cytosol] + H2O [cytosol] + Sm (D18:1/15:0), Sphingomyelin [cytosol] → ADP [cytosol] + H+ [cytosol] + Pi [cytosol] + Sm (D18:1/15:0), Sphingomyelin [extracellular]
   Genes: ABCB1 or ABCC1

3444. Transport of Sphingomyelin (D18:1/16:0), Active Transport (MAR11702), EC 7.6.2.2
   ATP [cytosol] + H2O [cytosol] + Sm (D18:1/16:0), Sphingomyelin [cytosol] → ADP [cytosol] + H+ [cytosol] + Pi [cytosol] + Sm (D18:1/16:0), Sphingomyelin [extracellular]
   Genes: ABCB1 or ABCC1

3445. Transport of Sphingomyelin (D18:1/16:1), Active Transport (MAR11704), EC 7.6.2.2
   ATP [cytosol] + H2O [cytosol] + Sm (D18:1/16:1), Sphingomyelin [cytosol] → ADP [cytosol] + H+ [cytosol] + Pi [cytosol] + Sm (D18:1/16:1), Sphingomyelin [extracellular]
   Genes: ABCB1 or ABCC1

3446. Transport of Sphingomyelin (D18:1/17:0), Active (MAR11706), EC 7.6.2.2
   ATP [cytosol] + H2O [cytosol] + Sm (D18:1/17:0), Sphingomyelin [cytosol] → ADP [cytosol] + H+ [cytosol] + Pi [cytosol] + Sm (D18:1/17:0), Sphingomyelin [extracellular]
   Genes: ABCB1 or ABCC1

3447. Transport of Sphingomyelin (D18:1/18:0), Active (MAR11708), EC 7.6.2.2
   ATP [cytosol] + H2O [cytosol] + Sm (D18:1/18:0), Sphingomyelin [cytosol] → ADP [cytosol] + H+ [cytosol] + Pi [cytosol] + Sm (D18:1/18:0), Sphingomyelin [extracellular]
   Genes: ABCB1 or ABCC1

3448. Transport of Sphingomyelin (D18:1/18:1), Active (MAR11710), EC 7.6.2.2
   ATP [cytosol] + H2O [cytosol] + Sm (D18:1/18:1), Sphingomyelin [cytosol] → ADP [cytosol] + H+ [cytosol] + Pi [cytosol] + Sm (D18:1/18:1), Sphingomyelin [extracellular]
   Genes: ABCB1 or ABCC1

3449. Transport of Sphingomyelin (D18:1/20:0), Active (MAR11712), EC 7.6.2.2
   ATP [cytosol] + H2O [cytosol] + Sm (D18:1/20:0), Sphingomyelin [cytosol] → ADP [cytosol] + H+ [cytosol] + Pi [cytosol] + Sm (D18:1/20:0), Sphingomyelin [extracellular]
   Genes: ABCB1 or ABCC1

3450. Transport of Sphingomyelin (D18:1/20:1), Active (MAR11714), EC 7.6.2.2
   ATP [cytosol] + H2O [cytosol] + Sm (D18:1/20:1), Sphingomyelin [cytosol] → ADP [cytosol] + H+ [cytosol] + Pi [cytosol] + Sm (D18:1/20:1), Sphingomyelin [extracellular]
   Genes: ABCB1 or ABCC1

3451. Transport of Sphingomyelin (D18:1/21:0), Active (MAR11716), EC 7.6.2.2
   ATP [cytosol] + H2O [cytosol] + Sm (D18:1/21:0), Sphingomyelin [cytosol] → ADP [cytosol] + H+ [cytosol] + Pi [cytosol] + Sm (D18:1/21:0), Sphingomyelin [extracellular]
   Genes: ABCB1 or ABCC1

3452. Transport of Sphingomyelin (D18:1/22:0), Active Transport (MAR11718), EC 7.6.2.2
   ATP [cytosol] + H2O [cytosol] + Sm (D18:1/22:0), Sphingomyelin [cytosol] → ADP [cytosol] + H+ [cytosol] + Pi [cytosol] + Sm (D18:1/22:0), Sphingomyelin [extracellular]
   Genes: ABCB1 or ABCC1

3453. Transport of Sphingomyelin (D18:1/22:1), Active (MAR11720), EC 7.6.2.2
   ATP [cytosol] + H2O [cytosol] + Sm (D18:1/22:1), Sphingomyelin [cytosol] → ADP [cytosol] + H+ [cytosol] + Pi [cytosol] + Sm (D18:1/22:1), Sphingomyelin [extracellular]
   Genes: ABCB1 or ABCC1

3454. Transport of Sphingomyelin (D18:1/23:0), Active (MAR11722), EC 7.6.2.2
   ATP [cytosol] + H2O [cytosol] + Sm (D18:1/23:0), Sphingomyelin [cytosol] → ADP [cytosol] + H+ [cytosol] + Pi [cytosol] + Sm (D18:1/23:0), Sphingomyelin [extracellular]
   Genes: ABCB1 or ABCC1

3455. Transport of Sphingomyelin (D18:0/24:0), Active Transport (MAR11724), EC 7.6.2.2
   ATP [cytosol] + H2O [cytosol] + Sm (D18:0/24:0), Sphingomyelin [cytosol] → ADP [cytosol] + H+ [cytosol] + Pi [cytosol] + Sm (D18:0/24:0), Sphingomyelin [extracellular]
   Genes: ABCB1 or ABCC1

3456. Transport of Sphingomyelin (D18:0/25:0), Active Transport (MAR11726), EC 7.6.2.2
   ATP [cytosol] + H2O [cytosol] + Sm (D18:0/25:0), Sphingomyelin [cytosol] → ADP [cytosol] + H+ [cytosol] + Pi [cytosol] + Sm (D18:0/25:0), Sphingomyelin [extracellular]
   Genes: ABCB1 or ABCC1

3457. Transport of 2-Hydroxy-Isocaproate, Extracellular, Uptake (MAR11728), EC 7.6.2.2
   2-Hydroxy-Isocaproate [extracellular] ⇌ 2-Hydroxy-Isocaproate [cytosol]

3458. Transport of Glutarate, Extracellular (MAR11735)
   Glutarate [cytosol] → Glutarate [extracellular]

3459. Transport of 7Z, 10Z-Hexadecadienoic Acid into Cytosol (MAR11737)
   H+ [inner mitochondria] + 7Z,10Z-hexadecadienoic acid [mitochondria] → H+ [mitochondria] + 7Z,10Z-hexadecadienoic acid [cytosol]
   Genes: UCP1
   Evidence: PMID 20388489, 18628202, 11446442, 10428973

3460. Transport of 7Z, 10Z-Hexadecadienoic Acid into Extracellular Space (MAR11738)
   ATP [cytosol] + H2O [cytosol] + 7Z,10Z-hexadecadienoic acid [cytosol] → ADP [cytosol] + H+ [cytosol] + Pi [cytosol] + 7Z,10Z-hexadecadienoic acid [extracellular]
   Evidence: PMID 24653705, 9831619, 5555776, 23104810

3461. Transport of 7, 10, 13-Hexadecatrienoic Acid into Cytosol (MAR11741)
   H+ [inner mitochondria] + (Z,Z,Z)-7,10,13-hexadecatrienoic acid [mitochondria] → H+ [mitochondria] + (Z,Z,Z)-7,10,13-hexadecatrienoic acid [cytosol]
   Genes: UCP1
   Evidence: PMID 20388489, 18628202, 11446442, 10428973

3462. Transport of 7, 10, 13-Hexadecatrienoic Acid into Extracellular Space (MAR11742)
   ATP [cytosol] + H2O [cytosol] + (Z,Z,Z)-7,10,13-hexadecatrienoic acid [cytosol] → ADP [cytosol] + H+ [cytosol] + Pi [cytosol] + (Z,Z,Z)-7,10,13-hexadecatrienoic acid [extracellular]
   Evidence: PMID 24653705, 9831619, 5555776, 23104810

3463. Transport of trans-delta-2-heptadecanoic acid, Mitochondrial (MAR11746)
   H+ [inner mitochondria] + trans-delta-2-heptadecanoic acid [mitochondria] → H+ [mitochondria] + trans-delta-2-heptadecanoic acid [cytosol]
   Genes: UCP1
   Evidence: PMID 20388489, 18628202, 11446442, 10428973

3464. Transport of trans-delta-2-heptadecanoic acid, Extracellular (MAR11747)
   ATP [cytosol] + H2O [cytosol] + trans-delta-2-heptadecanoic acid [cytosol] → ADP [cytosol] + H+ [cytosol] + Pi [cytosol] + trans-delta-2-heptadecanoic acid [extracellular]
   Evidence: PMID 24653705, 9831619, 5555776, 23104810

3465. Transport of Trans, Cis, Cis-2, 11, 14-Eicosatrienoic Acid (MAR11750)
   ATP [cytosol] + H2O [cytosol] + trans,cis,cis-2,11,14-eicosatrienoic acid [cytosol] → ADP [cytosol] + H+ [cytosol] + Pi [cytosol] + trans,cis,cis-2,11,14-eicosatrienoic acid [extracellular]

3466. Transport of 5, 8, 11, 14, 17-Eicosapentenoic Acid, Mitochondrial (MAR11753)
   H+ [inner mitochondria] + 5,8,11,14,17-eicosapentenoic acid [mitochondria] → H+ [mitochondria] + 5,8,11,14,17-eicosapentenoic acid [cytosol]
   Genes: UCP1
   Evidence: PMID 20388489, 18628202, 11446442, 10428973

3467. Transport of 5, 8, 11, 14, 17-Eicosapentenoic Acid, Extracellular Space (MAR11754)
   ATP [cytosol] + H2O [cytosol] + 5,8,11,14,17-eicosapentenoic acid [cytosol] → ADP [cytosol] + H+ [cytosol] + Pi [cytosol] + 5,8,11,14,17-eicosapentenoic acid [extracellular]
   Evidence: PMID 24653705, 9831619, 5555776, 23104810

3468. Transport of Androst-4-Ene-3, 17-Dione, Extracellular (MAR11757)
   4-androstene-3,17-dione [cytosol] + ATP [cytosol] + H2O [cytosol] → 4-androstene-3,17-dione [extracellular] + ADP [cytosol] + H+ [cytosol] + Pi [cytosol]
   Genes: ABCB1
   Evidence: PMID 15290871

3469. Transport of 5Alpha-Androstane-3Alpha, 17Beta-Diol, Extracellular (MAR11761)
   5alpha-androstane-3alpha,17beta-diol [cytosol] + ATP [cytosol] + H2O [cytosol] → 5alpha-androstane-3alpha,17beta-diol [extracellular] + ADP [cytosol] + H+ [cytosol] + Pi [cytosol]
   Genes: ABCB1
   Evidence: PMID 15290871

3470. Transport of 2-Hydroxyestradiol-17Beta, Extracellular (MAR11762)
   2-hydroxyestradiol-17beta [cytosol] + ATP [cytosol] + H2O [cytosol] → 2-hydroxyestradiol-17beta [extracellular] + ADP [cytosol] + H+ [cytosol] + Pi [cytosol]
   Genes: ABCB1
   Evidence: PMID 15290871

3471. Transport of 2-Methoxyestrone, Extracellular (MAR11763)
   2-methoxyestrone [cytosol] + ATP [cytosol] + H2O [cytosol] → 2-methoxyestrone [extracellular] + ADP [cytosol] + H+ [cytosol] + Pi [cytosol]
   Genes: ABCB1
   Evidence: PMID 15290871

3472. Transport of 2-Methoxyestradiol-17Beta, Extracellular (MAR11764)
   2-methoxyestradiol-17beta [cytosol] + ATP [cytosol] + H2O [cytosol] → 2-methoxyestradiol-17beta [extracellular] + ADP [cytosol] + H+ [cytosol] + Pi [cytosol]
   Genes: ABCB1
   Evidence: PMID 15290871

3473. Transport of 21-Hydroxyallopregnanolone, Extracellular (MAR11765)
   21-hydroxyallopregnanolone [cytosol] + ATP [cytosol] + H2O [cytosol] → 21-hydroxyallopregnanolone [extracellular] + ADP [cytosol] + H+ [cytosol] + Pi [cytosol]
   Genes: ABCB1
   Evidence: PMID 15290871

3474. Transport of 11-Deoxycortisol, Extracellular (MAR11766)
   11-deoxycortisol [cytosol] + ATP [cytosol] + H2O [cytosol] → 11-deoxycortisol [extracellular] + ADP [cytosol] + H+ [cytosol] + Pi [cytosol]
   Genes: ABCB1
   Evidence: PMID 15290871

3475. Transport of 11-Deoxycorticosterone, Extracellular (MAR11767)
   11-deoxycorticosterone [cytosol] + ATP [cytosol] + H2O [cytosol] → 11-deoxycorticosterone [extracellular] + ADP [cytosol] + H+ [cytosol] + Pi [cytosol]
   Genes: ABCB1
   Evidence: PMID 15290871

3476. Transport of Pregnenolone, Extracellular (MAR11768)
   ATP [cytosol] + H2O [cytosol] + pregnenolone [cytosol] → ADP [cytosol] + H+ [cytosol] + Pi [cytosol] + pregnenolone [extracellular]
   Evidence: PMID 15290871

3477. Transport of Allopregnanolone, Extracellular (MAR11769)
   allopregnanolone [cytosol] + ATP [cytosol] + H2O [cytosol] → ADP [cytosol] + allopregnanolone [extracellular] + H+ [cytosol] + Pi [cytosol]
   Genes: ABCB1
   Evidence: PMID 15290871

3478. Transport of 17Alpha-Hydroxyprogesterone, Extracellular (MAR11770)
   17alpha-hydroxyprogesterone [cytosol] + ATP [cytosol] + H2O [cytosol] → 17alpha-hydroxyprogesterone [extracellular] + ADP [cytosol] + H+ [cytosol] + Pi [cytosol]
   Genes: ABCB1
   Evidence: PMID 15290871

3479. Transport of 17Alpha-Hydroxypregnenolone, Extracellular (MAR11771)
   17alpha-hydroxypregnenolone [cytosol] + ATP [cytosol] + H2O [cytosol] → 17alpha-hydroxypregnenolone [extracellular] + ADP [cytosol] + H+ [cytosol] + Pi [cytosol]
   Genes: ABCB1
   Evidence: PMID 15290871

3480. Transport of 5Alpha-Pregnane-3, 20-Dione, Extracellular (MAR11772)
   5alpha-pregnane-3,20-dione [cytosol] + ATP [cytosol] + H2O [cytosol] → 5alpha-pregnane-3,20-dione [extracellular] + ADP [cytosol] + H+ [cytosol] + Pi [cytosol]
   Genes: ABCB1
   Evidence: PMID 15290871

3481. Transport of Pregnenolone Sulfate, Extracellular (MAR11773)
   ATP [cytosol] + H2O [cytosol] + pregnenolone sulfate [cytosol] → ADP [cytosol] + H+ [cytosol] + Pi [cytosol] + pregnenolone sulfate [extracellular]
   Genes: ABCB1
   Evidence: PMID 15290871

3482. Transport of 17Alpha-Hydroxypregnenolone Sulfate, Extracellular (MAR11774)
   17alpha-hydroxypregnenolone sulfate [cytosol] + ATP [cytosol] + H2O [cytosol] → 17alpha-hydroxypregnenolone sulfate [extracellular] + ADP [cytosol] + H+ [cytosol] + Pi [cytosol]
   Genes: ABCB1
   Evidence: PMID 15290871

3483. Transport (ATP-Dependent) into Extracellular Space (MAR11778), EC 7.6.2.2
   4-hydroxy-2-nonenal [cytosol] + ATP [cytosol] + H2O [cytosol] → 4-hydroxy-2-nonenal [extracellular] + ADP [cytosol] + H+ [cytosol] + Pi [cytosol]
   Genes: ABCC1
   Evidence: PMID 17121932

3484. Transport by Glut-5 Transporter into Extracellular Space (MAR11779)
   D-glucarate [extracellular] ⇌ D-glucarate [cytosol]
   Evidence: PMID 23084044

3485. 2-Hydroxyphenylacetate Proton Symport, Cytosol (MAR11780), EC 7.6.2.2
   2-hydroxyphenylacetate [cytosol] + H+ [cytosol] ⇌ 2-hydroxyphenylacetate [extracellular] + H+ [extracellular]
   Genes: SLC16A1
   Evidence: PMID 15686408

3486. N (8)-Acetylspermidinium Transport, Cytosol (MAR11781)
   N8-acetylspermidine [cytosol] ⇌ N8-acetylspermidine [extracellular]
   Genes: SLC22A1
   Evidence: PMID 23851697

3487. Facilitated Diffusion Through Uniport Oct1 into Extracellular Space (MAR11782), EC 7.6.2.2
   N-methylhistamine [cytosol] ⇌ N-methylhistamine [extracellular]
   Genes: SLC22A3
   Evidence: PMID 12883891, 16648665

3488. Facilitated Diffusion Through Uniport Oct2 into Extracellular Space (MAR11783)
   N-methylsalsolinol [cytosol] ⇌ N-methylsalsolinol [extracellular]
   Genes: SLC22A2
   Evidence: PMID 17460754

3489. Transport by Pmat Transporter into Extracellular Space (MAR11790), EC 7.6.2.2
   H+ [cytosol] + N-methylsalsolinol [cytosol] ⇌ H+ [extracellular] + N-methylsalsolinol [extracellular]
   Genes: SLC29A4
   Evidence: PMID 26376205

3490. Facilitated Diffusion Through Uniport Oct2 into Extracellular Space (MAR11784), EC 7.6.2.2
   salsolinol [cytosol] ⇌ salsolinol [extracellular]
   Genes: SLC22A2
   Evidence: PMID 17460754

3491. Transport by Monocarboxylate Transporter-2 into Extracellular Space (MAR11785)
   2-oxobutyrate [extracellular] + H+ [extracellular] ⇌ 2-oxobutyrate [cytosol] + H+ [cytosol]
   Genes: SLC16A7
   Evidence: PMID 9786900, 17502341

3492. transport of 2-oxobutyrate (cytosol to mitochondria) (MAR05348)
   2-oxobutyrate [cytosol] + H+ [cytosol] → 2-oxobutyrate [mitochondria] + H+ [mitochondria]
   Genes: SLC16A8 or SLC16A6 or SLC16A7 or SLC16A3 or SLC16A1 or SLC16A4 or SLC16A5
   Evidence: PMID 12107270, 12739169, 12829793, 17245649, 18375207, 8476015, 8557697, 9786900

3493. transport of 2-oxobutyrate (cytosol to mitochondria) (MAR05349)
   2-oxobutyrate [mitochondria] + H+ [inner mitochondria] → 2-oxobutyrate [cytosol] + H+ [mitochondria]
   Genes: SLC16A8 or SLC16A6 or SLC16A7 or SLC16A3 or SLC16A1 or SLC16A4 or SLC16A5
   Evidence: PMID 17603022, 6240978, 7876265

3494. Transport by ABCg2 into Extracellular Space (MAR11786), EC 7.6.2.2
   ATP [cytosol] + H2O [cytosol] + protoporphyrin [cytosol] → ADP [cytosol] + H+ [cytosol] + Pi [cytosol] + protoporphyrin [extracellular]
   Genes: ABCG2
   Evidence: PMID 20705604

3495. Tyraminium Proton Symport, Cytosol (MAR11788), EC 7.6.2.2
   H+ [cytosol] + tyramine [cytosol] ⇌ H+ [extracellular] + tyramine [extracellular]
   Genes: SLC29A4
   Evidence: PMID 16099839

3496. Tyraminium Transport, Cytosol (MAR11806), EC 7.6.2.2
   tyramine [cytosol] ⇌ tyramine [extracellular]
   Genes: SLC22A2 or SLC22A3 or SLC22A1
   Evidence: PMID 16722235

3497. Tryptaminium Transport, Cytosol (MAR11789)
   H+ [cytosol] + tryptamine [cytosol] ⇌ H+ [extracellular] + tryptamine [extracellular]
   Genes: SLC29A4
   Evidence: PMID 16099839, 22396231

3498. Transport in via Sodium Symport into Extracellular Space (MAR11791)
   Na+ [extracellular] + selenomethionine [extracellular] → Na+ [cytosol] + selenomethionine [cytosol]
   Genes: (CLTRN and SLC6A19) or (ACE2 and SLC6A19) or SLC38A1 or SLC38A2 or SLC22A5
   Evidence: PMID 2723818

3499. Assumed Passive Diffusion into Extracellular Space (MAR11960)
   selenomethionine [extracellular] ⇌ selenomethionine [cytosol]

3500. Transport (ATP-Dependent) into Extracellular Space (MAR11793)
   5(S)-HEPE [cytosol] + ATP [cytosol] + H2O [cytosol] → 5(S)-HEPE [extracellular] + ADP [cytosol] + H+ [cytosol] + Pi [cytosol]
   Genes: ABCC1 or ABCC4
   Evidence: PMID 18353444, 23945567

3501. Transport (ATP-Dependent) into Extracellular Space (MAR11794), EC 7.6.2.2
   5,15-DiHETE [cytosol] + ATP [cytosol] + H2O [cytosol] → 5,15-DiHETE [extracellular] + ADP [cytosol] + H+ [cytosol] + Pi [cytosol]
   Genes: ABCC1 or ABCC4
   Evidence: PMID 18353444, 23945567

3502. Transport (ATP-Dependent) into Extracellular Space (MAR11795)
   15-deoxy-prostaglandin J2 [cytosol] + ATP [cytosol] + H2O [cytosol] → 15-deoxy-prostaglandin J2 [extracellular] + ADP [cytosol] + H+ [cytosol] + Pi [cytosol]
   Genes: ABCC1 or ABCC4
   Evidence: PMID 12835412, 18353444

3503. Transport (ATP-Dependent) into Extracellular Space (MAR11796), EC 7.6.2.2
   11-dehydro-thromboxane B2 [cytosol] + ATP [cytosol] + H2O [cytosol] → 11-dehydro-thromboxane B2 [extracellular] + ADP [cytosol] + H+ [cytosol] + Pi [cytosol]
   Genes: ABCC1 or ABCC4
   Evidence: PMID 12835412, 18353444

3504. Transport by Ent1/Ent2 into Extracellular Space (MAR11801)
   quinonoid dihydrobiopterin [extracellular] ⇌ quinonoid dihydrobiopterin [cytosol]
   Evidence: PMID 20956085

3505. Export Mediated by ATP Binding Cassette (ABC) Transporters (MAR11802), EC 7.6.2.2
   ATP [cytosol] + H2O [cytosol] + sphingosine-1-phosphate [cytosol] → ADP [cytosol] + H+ [cytosol] + Pi [cytosol] + sphingosine-1-phosphate [extracellular]
   Genes: ABCC1 or ABCA1

3506. Facilitated Diffusion Through Uniport Octs Transporters into Extracellular Space (MAR11807)
   1,3-diaminopropane [cytosol] ⇌ 1,3-diaminopropane [extracellular]
   Genes: SLC22A2 or SLC22A3 or SLC22A1
   Evidence: PMID 23458604, 21128598

3507. (3, 4-Dihydroxyphenyl)Acetate (Dopac) Transport, Cytosol (MAR11812)
   3,4-dihydroxyphenylacetate [cytosol] ⇌ 3,4-dihydroxyphenylacetate [extracellular]
   Genes: SLC22A8 or SLC22A6
   Evidence: PMID 14737013

3508. 3, 4-Dihydroxymandelate Transport, Cytosol (MAR11813)
   3,4-dihydroxymandelate [cytosol] ⇌ 3,4-dihydroxymandelate [extracellular]
   Genes: SLC22A8 or SLC22A6
   Evidence: PMID 14737013

3509. 5-Methoxytryptophol Transport, Cytosol (MAR11814)
   5-methoxytryptophol [cytosol] ⇌ 5-methoxytryptophol [extracellular]
   Genes: SLC22A8 or SLC22A6
   Evidence: PMID 14737013

3510. Transport of Isobutyrylglycine into Cytosol (MAR11816)
   isobutyrylglycine [mitochondria] → isobutyrylglycine [cytosol]
   Evidence: PMID 20836999

3511. Transport of Isobutyrylglycine into Extracellular Space (MAR11817), EC 3.1.2.2
   isobutyrylglycine [cytosol] → isobutyrylglycine [extracellular]
   Evidence: PMID 20836999

3512. Transport of N-Acetyl-L-Cysteine into Cytosol (MAR11819)
   N-acetyl-L-cysteine [mitochondria] ⇌ N-acetyl-L-cysteine [cytosol]